# Carbon metabolism - Megasphaera hexanoica
KEGG pathway mhw01200
Organism: Megasphaera hexanoica (Prokaryotes > Bacteria > other Bacillota > Megasphaera)
Projected from a reference pathway through KEGG orthologs, so not all of it need apply to this organism.
Class: Pathway map

Carbon metabolism is the most basic aspect of life. This map presents an overall view of central carbon metabolism, where the number of carbons is shown for each compound denoted by a circle, excluding a cofactor (CoA, CoM, THF, or THMPT) that is replaced by an asterisk. The map contains carbon utilization pathways of glycolysis (map00010), pentose phosphate pathway (map00030), and citrate cycle (map00020), and six known carbon fixation pathways (map00710 and map00720) as well as some pathways of methane metabolism (map00680). The six carbon fixation pathways are: (1) reductive pentose phosphate cycle (Calvin cycle) in plants and cyanobacteria that perform oxygenic photosynthesis, (2) reductive citrate cycle in photosynthetic green sulfur bacteria and some chemolithoautotrophs, (3) 3-hydroxypropionate bi-cycle in photosynthetic green nonsulfur bacteria, two variants of 4-hydroxybutyrate pathways in Crenarchaeota called (4) hydroxypropionate-hydroxybutyrate cycle and (5) dicarboxylate-hydroxybutyrate cycle, and (6) reductive acetyl-CoA pathway in methanogenic bacteria.

Glycolysis (Embden-Meyerhof pathway), glucose => pyruvate (module M00001, complete in this genome)
Step 1: alpha-D-Glucose => alpha-D-Glucose 6-phosphate. ATP + alpha-D-Glucose <=> ADP + alpha-D-Glucose 6-phosphate (R01786, EC 2.7.1.1). Catalysed by hexokinase: ACT01_12975.
Step 2: alpha-D-Glucose 6-phosphate <=> D-Fructose 6-phosphate (R13199, EC 5.3.1.9). Catalysed by glucose-6-phosphate isomerase: ACT01_03800.
Step 3: D-Fructose 6-phosphate => D-Fructose 1,6-bisphosphate. ATP + D-Fructose 6-phosphate <=> ADP + D-Fructose 1,6-bisphosphate (R00756, EC 2.7.1.11). Catalysed by 6-phosphofructokinase 1: ACT01_03455, ACT01_10300.
Step 4: D-Fructose 1,6-bisphosphate <=> Glycerone phosphate + D-Glyceraldehyde 3-phosphate (R01068, EC 4.1.2.13). Catalysed by fructose-bisphosphate aldolase, class II: ACT01_11155.
Step 5: Glycerone phosphate <=> D-Glyceraldehyde 3-phosphate. D-Glyceraldehyde 3-phosphate <=> Glycerone phosphate (R01015, EC 5.3.1.1). Catalysed by triosephosphate isomerase (TIM): ACT01_01155.
Step 6: D-Glyceraldehyde 3-phosphate <=> 3-Phospho-D-glyceroyl phosphate. D-Glyceraldehyde 3-phosphate + Orthophosphate + NAD+ <=> 3-Phospho-D-glyceroyl phosphate + NADH + H+ (R01061, EC 1.2.1.12). Catalysed by glyceraldehyde 3-phosphate dehydrogenase (phosphorylating): ACT01_01165, ACT01_01175, ACT01_01185.
Step 7: 3-Phospho-D-glyceroyl phosphate <=> 3-Phospho-D-glycerate. ATP + 3-Phospho-D-glycerate <=> ADP + 3-Phospho-D-glyceroyl phosphate (R01512, EC 2.7.2.3). Catalysed by phosphoglycerate kinase: pgk (ACT01_01160).
Step 8: 3-Phospho-D-glycerate <=> 2-Phospho-D-glycerate. 2-Phospho-D-glycerate <=> 3-Phospho-D-glycerate (R01518, EC 5.4.2.11, 5.4.2.12). Catalysed by 2,3-bisphosphoglycerate-independent phosphoglycerate mutase: ACT01_01180; 2,3-bisphosphoglycerate-dependent phosphoglycerate mutase: ACT01_06400.
Step 9: 2-Phospho-D-glycerate <=> Phosphoenolpyruvate. 2-Phospho-D-glycerate <=> Phosphoenolpyruvate + H2O (R00658, EC 4.2.1.11). Catalysed by enolase 1/2/3: eno (ACT01_05610).
Step 10: Phosphoenolpyruvate => Pyruvate. ATP + Pyruvate <=> ADP + Phosphoenolpyruvate (R00200, EC 2.7.1.40). Catalysed by pyruvate kinase: ACT01_06055, ACT01_09200, ACT01_13535.

Serine biosynthesis, glycerate-3P => serine (module M00020, complete in this genome)
Step 1: 3-Phospho-D-glycerate => 3-Phosphonooxypyruvate. 3-Phospho-D-glycerate + NAD+ <=> 3-Phosphonooxypyruvate + NADH + H+ (R01513, EC 1.1.1.95). Catalysed by D-3-phosphoglycerate dehydrogenase / 2-oxoglutarate reductase: ACT01_01575, ACT01_12230, ACT01_12645.
Step 2: 3-Phosphonooxypyruvate => O-Phospho-L-serine. O-Phospho-L-serine + 2-Oxoglutarate <=> 3-Phosphonooxypyruvate + L-Glutamate (R04173, EC 2.6.1.52). Catalysed by phosphoserine aminotransferase: ACT01_01580.
Step 3: O-Phospho-L-serine => L-Serine. O-Phospho-L-serine + H2O <=> L-Serine + Orthophosphate (R00582, EC 3.1.3.3). Catalysed by phosphoserine phosphatase: ACT01_01570.

Cysteine biosynthesis, serine => cysteine (module M00021, complete in this genome)
Step 1: L-Serine => O-Acetyl-L-serine. L-Serine + Acetyl-CoA <=> O-Acetyl-L-serine + CoA (R00586, EC 2.3.1.30). Catalysed by serine O-acetyltransferase: ACT01_10800.
Step 2: O-Acetyl-L-serine + Hydrogen sulfide => L-Cysteine. O-Acetyl-L-serine + Hydrogen sulfide <=> L-Cysteine + Acetate (R00897, EC 2.5.1.47). Catalysed by cysteine synthase: ACT01_04015, ACT01_13395.

Phosphate acetyltransferase-acetate kinase pathway, acetyl-CoA => acetate (module M00579, complete in this genome)
Step 1: Acetyl-CoA <=> Acetyl phosphate. Acetyl-CoA + Orthophosphate <=> CoA + Acetyl phosphate (R00230, EC 2.3.1.8). Catalysed by phosphate acetyltransferase: ACT01_13325.
Step 2: Acetyl phosphate <=> Acetate. ATP + Acetate <=> ADP + Acetyl phosphate (R00315, EC 2.7.2.1). Catalysed by acetate kinase: ACT01_05435.

Reductive pentose phosphate cycle (Calvin cycle) (module M00165, partly present)
Step 1: CO2 + D-Ribulose 1,5-bisphosphate => 3-Phospho-D-glycerate. Reaction R00024. No gene is listed for this step.
Step 2: 3-Phospho-D-glycerate <=> 3-Phospho-D-glyceroyl phosphate. Reaction R01512 (pgk), as in step 7 of module M00001.
Step 3: 3-Phospho-D-glyceroyl phosphate <=> D-Glyceraldehyde 3-phosphate. Reaction R01061 (ACT01_01165, ACT01_01175, ACT01_01185), as in step 6 of module M00001.
Step 4: D-Glyceraldehyde 3-phosphate <=> Glycerone phosphate. Reaction R01015 (ACT01_01155), as in step 5 of module M00001.
Step 5: D-Glyceraldehyde 3-phosphate + Glycerone phosphate <=> D-Fructose 1,6-bisphosphate. Reaction R01068 (ACT01_11155), as in step 4 of module M00001.
Step 6: D-Fructose 1,6-bisphosphate => D-Fructose 6-phosphate. D-Fructose 1,6-bisphosphate + H2O <=> D-Fructose 6-phosphate + Orthophosphate (R00762, EC 3.1.3.11). Catalysed by fructose-1,6-bisphosphatase II: ACT01_01560.
Step 7: D-Fructose 6-phosphate + D-Glyceraldehyde 3-phosphate <=> D-Erythrose 4-phosphate + D-Xylulose 5-phosphate (R01067, EC 2.2.1.1). Catalysed by transketolase: ACT01_03430, ACT01_03435, ACT01_06645, ACT01_06650, ACT01_12925, ACT01_12930.
Step 8: D-Erythrose 4-phosphate + Glycerone phosphate => Sedoheptulose 1,7-bisphosphate. Sedoheptulose 1,7-bisphosphate <=> Glycerone phosphate + D-Erythrose 4-phosphate (R01829, EC 4.1.2.13). Catalysed by fructose-bisphosphate aldolase, class II: ACT01_11155.
Step 9: From the product of step 7: D-Erythrose 4-phosphate + D-Fructose 6-phosphate <=> Sedoheptulose 7-phosphate + D-Glyceraldehyde 3-phosphate. Reaction R08575. No gene is listed for this step.
Step 10: From the product of step 8: Sedoheptulose 1,7-bisphosphate => Sedoheptulose 7-phosphate. Reaction R01845. No gene is listed for this step.
Step 11: Sedoheptulose 7-phosphate + D-Glyceraldehyde 3-phosphate <=> D-Ribose 5-phosphate + D-Xylulose 5-phosphate (R01641, EC 2.2.1.1). Catalysed by transketolase: ACT01_03430, ACT01_03435, ACT01_06645, ACT01_06650, ACT01_12925, ACT01_12930.
Step 12: D-Ribose 5-phosphate <=> D-Ribulose 5-phosphate (R01056, EC 5.3.1.6). Catalysed by ribose 5-phosphate isomerase B: ACT01_07440.
Step 13: From the product of step 11: D-Xylulose 5-phosphate <=> D-Ribulose 5-phosphate. D-Ribulose 5-phosphate <=> D-Xylulose 5-phosphate (R01529, EC 5.1.3.1). Catalysed by ribulose-phosphate 3-epimerase: ACT01_07855.
Step 14: D-Ribulose 5-phosphate => D-Ribulose 1,5-bisphosphate. Reaction R01523. No gene is listed for this step.

Pentose phosphate pathway (Pentose phosphate cycle) (module M00004, partly present)
Step 1: beta-D-Glucose 6-phosphate => D-Glucono-1,5-lactone 6-phosphate. Reaction R02736 or R10907. No gene is listed for this step.
Step 2: D-Glucono-1,5-lactone 6-phosphate => 6-Phospho-D-gluconate. Reaction R02035. No gene is listed for this step.
Step 3: 6-Phospho-D-gluconate => D-Ribulose 5-phosphate. 6-Phospho-D-gluconate + NADP+ <=> D-Ribulose 5-phosphate + CO2 + NADPH + H+ (R01528, EC 1.1.1.44). Catalysed by 6-phosphogluconate dehydrogenase: ACT01_09360. Alternatively: 6-Phospho-D-gluconate + NAD+ <=> D-Ribulose 5-phosphate + CO2 + NADH + H+ (R10221, EC 1.1.1.343). Catalysed by 6-phosphogluconate dehydrogenase: ACT01_09360.
Step 4: D-Ribulose 5-phosphate <=> D-Xylulose 5-phosphate. Reaction R01529 (ACT01_07855), as in step 13 of module M00165.
Step 5: From the product of step 3: D-Ribulose 5-phosphate <=> D-Ribose 5-phosphate. Reaction R01056 (ACT01_07440), as in step 12 of module M00165.
Step 6: D-Ribose 5-phosphate + D-Xylulose 5-phosphate <=> Sedoheptulose 7-phosphate + D-Glyceraldehyde 3-phosphate. Reaction R01641 (ACT01_03430, ACT01_03435, ACT01_06645, ACT01_06650, ACT01_12925, ACT01_12930), as in step 11 of module M00165.
Step 7: Sedoheptulose 7-phosphate + D-Glyceraldehyde 3-phosphate <=> D-Erythrose 4-phosphate + D-Fructose 6-phosphate. Reaction R08575. No gene is listed for this step.
Step 8: D-Erythrose 4-phosphate + D-Xylulose 5-phosphate <=> D-Fructose 6-phosphate + D-Glyceraldehyde 3-phosphate. Reaction R01067 (ACT01_03430, ACT01_03435, ACT01_06645, ACT01_06650, ACT01_12925, ACT01_12930), as in step 7 of module M00165.
Step 9: D-Fructose 6-phosphate <=> alpha-D-Glucose 6-phosphate. Reaction R13199 (ACT01_03800), as in step 2 of module M00001.
Step 10: alpha-D-Glucose 6-phosphate <=> beta-D-Glucose 6-phosphate (R02739, EC 5.3.1.9). Catalysed by glucose-6-phosphate isomerase: ACT01_03800.

Semi-phosphorylative Entner-Doudoroff pathway, gluconate => glycerate-3P (module M00308, partly present)
Step 1: D-Gluconic acid => 2-Dehydro-3-deoxy-D-gluconate. Reaction R01538. No gene is listed for this step.
Step 2: 2-Dehydro-3-deoxy-D-gluconate => 2-Dehydro-3-deoxy-6-phospho-D-gluconate. ATP + 2-Dehydro-3-deoxy-D-gluconate <=> ADP + 2-Dehydro-3-deoxy-6-phospho-D-gluconate (R01541, EC 2.7.1.45). Catalysed by 2-dehydro-3-deoxygluconokinase: ACT01_11860.
Step 3: 2-Dehydro-3-deoxy-6-phospho-D-gluconate <=> D-Glyceraldehyde 3-phosphate + Pyruvate (R05605, EC 4.1.2.14). Catalysed by 2-dehydro-3-deoxyphosphogluconate aldolase / (4S)-4-hydroxy-2-oxoglutarate aldolase: ACT01_11855, ACT01_11890.
Step 4: D-Glyceraldehyde 3-phosphate <=> 3-Phospho-D-glyceroyl phosphate. Reaction R01061 (ACT01_01165, ACT01_01175, ACT01_01185), as in step 6 of module M00001.
Step 5: 3-Phospho-D-glyceroyl phosphate <=> 3-Phospho-D-glycerate. Reaction R01512 (pgk), as in step 7 of module M00001.

Citrate cycle, first carbon oxidation, oxaloacetate => 2-oxoglutarate (module M00010, partly present)
Step 1: Oxaloacetate + Acetyl-CoA <=> Citrate. Citrate + CoA <=> Acetyl-CoA + H2O + Oxaloacetate (R00351, EC 2.3.3.5). Catalysed by 2-methylcitrate synthase: ACT01_01890.
Step 2: Citrate => Isocitrate. Reaction R01325 then R01900 or R01324. No gene is listed for this step.
Step 3: Isocitrate <=> 2-Oxoglutarate. Isocitrate + NAD+ <=> 2-Oxoglutarate + CO2 + NADH + H+ (R00709, EC 1.1.1.41). Catalysed by isocitrate dehydrogenase (NAD+): ACT01_01895.

Further reactions
- Fumarate <=> (S)-Malate. (S)-Malate <=> Fumarate + H2O (R01082, EC 4.2.1.2). Catalysed by fumarate hydratase, class II: fumC (ACT01_07240).
- 4-Hydroxybutyryl-CoA <=> Crotonoyl-CoA. 4-Hydroxybutyryl-CoA <=> Crotonoyl-CoA + H2O (R10782, EC 4.2.1.120). Catalysed by 4-hydroxybutyryl-CoA dehydratase / vinylacetyl-CoA-Delta-isomerase: ACT01_02930, ACT01_03000, ACT01_03330, ACT01_05095, ACT01_09475.
- Crotonoyl-CoA <=> (S)-3-Hydroxybutanoyl-CoA. (S)-3-Hydroxybutanoyl-CoA <=> Crotonoyl-CoA + H2O (R03026, EC 4.2.1.150). Catalysed by short-chain-enoyl-CoA hydratase: ACT01_10830.
- Acetoacetyl-CoA <=> Acetyl-CoA. 2 Acetyl-CoA <=> CoA + Acetoacetyl-CoA (R00238, EC 2.3.1.9). Catalysed by acetyl-CoA C-acetyltransferase: ACT01_07765.
- Acetyl-CoA <=> Pyruvate. 2 Reduced ferredoxin + Acetyl-CoA + CO2 + 2 H+ <=> 2 Oxidized ferredoxin + Pyruvate + CoA (R01196, EC 1.2.7.1, 1.2.7.11). Catalysed by pyruvate ferredoxin oxidoreductase alpha subunit: porA (ACT01_03320); pyruvate ferredoxin oxidoreductase beta subunit: ACT01_03325, ACT01_05100; pyruvate ferredoxin oxidoreductase delta subunit: ACT01_03315; pyruvate ferredoxin oxidoreductase gamma subunit: ACT01_03310; 2-oxoglutarate/2-oxoacid ferredoxin oxidoreductase subunit alpha: ACT01_12070; 2-oxoglutarate/2-oxoacid ferredoxin oxidoreductase subunit beta: ACT01_12065; pyruvate-ferredoxin/flavodoxin oxidoreductase: ACT01_00445, ACT01_00545, ACT01_02090, ACT01_02810, ACT01_03520, ACT01_06665, ACT01_12570.
- Pyruvate => Phosphoenolpyruvate. ATP + Pyruvate + H2O <=> AMP + Phosphoenolpyruvate + Orthophosphate (R00199, EC 2.7.9.2). Catalysed by pyruvate, water dikinase: ACT01_04290.
- (R)-3-Hydroxybutanoyl-CoA <=> Crotonoyl-CoA. (R)-3-Hydroxybutanoyl-CoA <=> Crotonoyl-CoA + H2O (R03027, EC 4.2.1.55). Catalysed by 3-hydroxybutyryl-CoA dehydratase: ACT01_02995.
- Acetyl-CoA <=> Pyruvate. Pyruvate + CoA + Oxidized flavodoxin <=> Acetyl-CoA + CO2 + Reduced flavodoxin (R10866, EC 1.2.8.1). Catalysed by pyruvate-ferredoxin/flavodoxin oxidoreductase: ACT01_00445, ACT01_00545, ACT01_02090, ACT01_02810, ACT01_03520, ACT01_06665, ACT01_12570.
- Pyruvate => Oxaloacetate. ATP + Pyruvate + HCO3- <=> ADP + Orthophosphate + Oxaloacetate (R00344, EC 6.4.1.1). Catalysed by pyruvate carboxylase: ACT01_04385.
- Succinyl-CoA <=> 2-Oxoglutarate. 2 Reduced ferredoxin + Succinyl-CoA + CO2 + 2 H+ <=> 2 Oxidized ferredoxin + 2-Oxoglutarate + CoA (R01197, EC 1.2.7.11, 1.2.7.3). Catalysed by 2-oxoglutarate/2-oxoacid ferredoxin oxidoreductase subunit alpha: ACT01_12070; 2-oxoglutarate/2-oxoacid ferredoxin oxidoreductase subunit beta: ACT01_12065; 2-oxoglutarate ferredoxin oxidoreductase subunit delta: ACT01_12075; 2-oxoglutarate ferredoxin oxidoreductase subunit gamma: ACT01_12060.
- (S)-Malate <=> Pyruvate. (S)-Malate + NAD+ <=> Pyruvate + CO2 + NADH + H+ (R00214, EC 1.1.1.38). Catalysed by malate dehydrogenase (oxaloacetate-decarboxylating): ACT01_02100.
- Formate + Tetrahydrofolate => 10-Formyltetrahydrofolate. Tetrahydrofolate + Formate + ATP <=> ADP + Orthophosphate + 10-Formyltetrahydrofolate (R00943, EC 6.3.4.3). Catalysed by formate--tetrahydrofolate ligase: ACT01_00485.
- 10-Formyltetrahydrofolate => 5,10-Methenyltetrahydrofolate. 5,10-Methenyltetrahydrofolate + H2O <=> 10-Formyltetrahydrofolate + H+ (R01655, EC 3.5.4.9). Catalysed by methylenetetrahydrofolate dehydrogenase (NADP+) / methenyltetrahydrofolate cyclohydrolase: ACT01_06385; methenyltetrahydrofolate cyclohydrolase: ACT01_00480.
- 5,10-Methenyltetrahydrofolate => 5,10-Methylenetetrahydrofolate. 5,10-Methylenetetrahydrofolate + NADP+ <=> 5,10-Methenyltetrahydrofolate + NADPH (R01220, EC 1.5.1.5). Catalysed by methylenetetrahydrofolate dehydrogenase (NADP+) / methenyltetrahydrofolate cyclohydrolase: ACT01_06385.
- 5,10-Methylenetetrahydrofolate => 5-Methyltetrahydrofolate. 5-Methyltetrahydrofolate + NAD+ <=> 5,10-Methylenetetrahydrofolate + NADH + H+ (R07168, EC 1.5.1.54). Catalysed by methylenetetrahydrofolate reductase (NADH): ACT01_11940.
- Propanoyl-CoA => Propenoyl-CoA. Electron-transferring flavoprotein + Propanoyl-CoA <=> Reduced electron-transferring flavoprotein + Propenoyl-CoA (R04432, EC 1.3.8.1). Catalysed by butyryl-CoA dehydrogenase: ACT01_02990, ACT01_10950.
- Oxaloacetate => Phosphoenolpyruvate. ATP + Oxaloacetate <=> ADP + Phosphoenolpyruvate + CO2 (R00341, EC 4.1.1.49). Catalysed by phosphoenolpyruvate carboxykinase (ATP): ACT01_05220.
- D-Ribose 5-phosphate <=> 5-Phospho-alpha-D-ribose 1-diphosphate. ATP + D-Ribose 5-phosphate <=> AMP + 5-Phospho-alpha-D-ribose 1-diphosphate (R01049, EC 2.7.6.1). Catalysed by ribose-phosphate pyrophosphokinase: ACT01_12590.
- Succinyl-CoA <=> Succinate. Succinyl-CoA + Acetate <=> Acetyl-CoA + Succinate (R10343, EC 2.8.3.18). Catalysed by succinyl-CoA:acetate CoA-transferase: ACT01_12055.
- Butanoyl-CoA => Crotonoyl-CoA. Butanoyl-CoA + FAD <=> FADH2 + Crotonoyl-CoA (R01175, EC 1.3.8.1). Catalysed by butyryl-CoA dehydrogenase: ACT01_02990, ACT01_10950.
- (S)-3-Hydroxybutanoyl-CoA <=> Acetoacetyl-CoA. (S)-3-Hydroxybutanoyl-CoA + NADP+ <=> Acetoacetyl-CoA + NADPH + H+ (R01976, EC 1.1.1.157). Catalysed by 3-hydroxybutyryl-CoA dehydrogenase: ACT01_10835, ACT01_12410.
- alpha-D-Glucose 6-phosphate <=> beta-D-Fructose 6-phosphate (R02740, EC 5.3.1.9). Catalysed by glucose-6-phosphate isomerase: ACT01_03800.
- L-Serine => Ammonia + Pyruvate. L-Serine <=> Pyruvate + Ammonia (R00220, EC 4.3.1.17, 4.3.1.19). Catalysed by L-serine dehydratase: ACT01_00965, ACT01_00970; threonine dehydratase: ACT01_11185.
- Ammonia => Carbamoyl phosphate. ATP + Ammonia + HCO3- <=> ADP + Carbamoyl phosphate + H2O (R00150, EC 2.7.2.2). Catalysed by carbamate kinase: ACT01_13675.
- D-Gluconic acid => 6-Phospho-D-gluconate. ATP + D-Gluconic acid <=> ADP + 6-Phospho-D-gluconate (R01737, EC 2.7.1.12). Catalysed by gluconokinase: ACT01_09365.

Modules complete in this genome
- Serine biosynthesis, glycerate-3P => serine (M00020)
- Cysteine biosynthesis, serine => cysteine (M00021)
- Glycolysis, core module involving three-carbon compounds (M00002)
- PRPP biosynthesis, ribose-5P => PRPP (M00005)
- Glycolysis (Embden-Meyerhof pathway), glucose => pyruvate (M00001)
- Phosphate acetyltransferase-acetate kinase pathway, acetyl-CoA => acetate (M00579)
- Pyruvate oxidation, pyruvate => acetyl-CoA (M00307)
